AGORA 1.03 Bacteroides sp. 2_1_22: Arginine and proline metabolism
Organism: Bacteroides sp. 2_1_22
19 reactions and 19 genes.

reaction | equation | compartment | EC | gene rule | PMID
N-acetylornithine carbamoyltransferase | N(2)-acetyl-L-ornithine + Carbamoyl phosphate -> N-Acetyl-L-citrulline + hydrogenphosphate | cytosol | - | 469588.3.peg.1083 | -
acetylornithine transaminase | N(2)-acetyl-L-ornithine + 2-Oxoglutarate <-> 2-acetamido-5-oxopentanoate + L-glutamate(1-) | cytosol | 2.6.1.11 | 469588.3.peg.1031 | -
glutamate 5-kinase | ATP + L-glutamate(1-) -> ADP + L-Glutamate 5-phosphate | cytosol | 2.7.2.11 | 469588.3.peg.1081 | -
Glutamate-5-semialdehyde dehydrogenase, reversible | L-Glutamate 5-phosphate + proton + Nicotinamide adenine dinucleotide phosphate - reduced <-> L-Glutamate 5-semialdehyde + Nicotinamide adenine dinucleotide phosphate + hydrogenphosphate | cytosol | - | 469588.3.peg.1082 | -
ornithine transacetylase | N(2)-acetyl-L-ornithine + L-glutamate(1-) <-> N-acetyl-L-glutamate(2-) + Ornithine | cytosol | 2.3.1.35 | 469588.3.peg.115 | -
acetylglutamate kinase | N-acetyl-L-glutamate(2-) + ATP -> N-acetyl-L-gamma-glutamyl phosphate(3-) + ADP | cytosol | 2.7.2.8 | 469588.3.peg.220 | -
putative succinylornthine synthesis (hypothetical reaction) | Ornithine + Succinate -> Water + N2-Succinyl-L-ornithine | cytosol | - | - | -
N-succinyl-L-ornithine transcarbamylase | Carbamoyl phosphate + N2-Succinyl-L-ornithine -> hydrogenphosphate + N-succinyl-L-citrulline | cytosol | - | - | -
N-succinyl-L-citrulline desuccinylase (spontaneous) | Water + N-succinyl-L-citrulline -> L-citrulline + proton + Succinate | cytosol | - | - | -
arginine decarboxylase | L-argininium(1+) + proton -> agmatinium(2+) + carbon dioxide | cytosol | 4.1.1.19 | 469588.3.peg.221 | -
Agmantine deiminase | agmatinium(2+) + Water -> N-Carbamoylputrescine + Ammonium | cytosol | - | 469588.3.peg.2143 | -
N-Carbamoylputrescine amidase | Water + 2 proton + N-Carbamoylputrescine -> carbon dioxide + Ammonium + Putrescine | cytosol | - | 469588.3.peg.2142 | -
L-Erythro-4-Hydroxyglutamate:2-Oxoglutarate Aminotransferase | 2-Oxoglutarate + erythro-4-hydroxy-L-glutamate(1-) -> 4-hydroxy-2-oxoglutarate(2-) + L-glutamate(1-) | cytosol | 2.6.1.23 | 469588.3.peg.1080 or 469588.3.peg.1236 or 469588.3.peg.3003 or 469588.3.peg.3148 or 469588.3.peg.3935 or 469588.3.peg.4658 | -
2-dehydro-3-deoxy-phosphogluconate aldolase | 4-hydroxy-2-oxoglutarate(2-) <-> glyoxylate + pyruvate | cytosol | 4.1.3.16, 4.1.3.42 | 469588.3.peg.1588 | -
methylthioadenosine nucleosidase | 5-Methylthioadenosine + Water -> 5-Methylthio-D-ribose + Adenine | cytosol | 3.2.2.16, 3.2.2.9 | 469588.3.peg.3705 | -
L-ProlineNADP+ 5-oxidoreductase | Nicotinamide adenine dinucleotide phosphate + L-proline <-> 1-Pyrroline-5-carboxylate + 2 proton + Nicotinamide adenine dinucleotide phosphate - reduced | cytosol | - | 469588.3.peg.1032 | -
L-ProlineNAD+ 5-Oxidoreductase | Nicotinamide adenine dinucleotide + L-proline -> 1-Pyrroline-5-carboxylate + 2 proton + Nicotinamide adenine dinucleotide - reduced | cytosol | 1.5.1.2, 1.5.99.8 | 469588.3.peg.1032 | -
Spermidine acetyltransferase | Acetyl-CoA + Spermidine -> N(1)-acetylspermidinium(2+) + Coenzyme A + proton | cytosol | 2.3.1.57 | 469588.3.peg.3001 | -
Spermidine acetyltransferase (N8) | Acetyl-CoA + Spermidine -> Coenzyme A + proton + N(8)-acetylspermidinium(2+) | cytosol | 2.3.1.57, 2.6.1.29 | 469588.3.peg.3001 | -